Folate biosynthesis in an organism or community that the file does not name
Subsystem of SRR9275158.asm1 (Gibbons-Lab/2021_microbiome_course_data), a genome-scale metabolic model of an organism or community that the file does not name. It holds 5 reactions and 3 genes.
The model file names no subsystems; reactions are grouped by the subsystem or pathway that their identifiers have in BiGG, VMH, KEGG or MetaCyc, so a group may be only a fragment of its pathway.

1. Dihydrofolate:NAD+ oxidoreductase, EC 1.5.1.3
   Folate + H+ + Nicotinamide adenine dinucleotide - reduced → 7,8-Dihydrofolate + Nicotinamide adenine dinucleotide  (cytosol)
   Genes: k141_68_50

2. Dihydroneopterin aldolase
   Dihydroneopterin → 2 Amino 4 hydroxy 6 hydroxymethyl 7 8 dihydropteridine + Glycolaldehyde  (cytosol)
   Genes: k141_50_136

3. Dihydropteroate synthase
   2 Amino 4 hydroxy 6 hydroxymethyl 7 8 dihydropteridine + 4-Aminobenzoate → Dihydropteroate + H2O  (cytosol)
   Genes: k141_97_132

4. 5,6,7,8-Tetrahydrofolate:NAD+ oxidoreductase, EC 1.5.1.3
   Folate + 2 H+ + 2 Nicotinamide adenine dinucleotide - reduced → 2 Nicotinamide adenine dinucleotide + 5,6,7,8-Tetrahydrofolate  (cytosol)
   Genes: k141_68_50

5. 5,6,7,8-Tetrahydrofolate:NADP+ oxidoreductase, EC 1.5.1.3
   Folate + 2 H+ + 2 Nicotinamide adenine dinucleotide phosphate - reduced → 2 Nicotinamide adenine dinucleotide phosphate + 5,6,7,8-Tetrahydrofolate  (cytosol)
   Genes: k141_68_50

Genes: k141_68_50, k141_50_136, k141_97_132